One subsystem of AGORA2 Lactobacillus gasseri K7, a genome-scale metabolic model of Lactobacillus gasseri K7, version 2.01: 11 reactions and 14 genes.
Reactions are grouped by the subsystem they have in other AGORA2 strains.

reaction | equation | compartment | EC | gene rule | PMID
D-Arabinonate hydro-lyase | D-Arabinonate <-> 2-Dehydro-3-deoxy-D-xylonate + H2O | cytoplasm | - | WP_020806717.1 | -
L-arabinitol:NADP oxidoreductase | L-arabinitol + NADP+ <-> L-arabinose + H+ + NADPH | cytoplasm | 1.1.1.21 | LK7_RS09475 or LK7_RS06675 | -
L-arabinose isomerase | L-arabinose <-> L-Ribulose | cytoplasm | 5.3.1.4 | WP_020807195.1 or LK7_RS08115 | -
2-dehydro-3-deoxygluconokinase | 2-Dehydro-3-deoxy-D-gluconate + ATP -> 2-Dehydro-3-deoxy-D-gluconate 6-phosphate + ADP + H+ | cytoplasm | 2.7.1.178, 2.7.1.45 | LK7_RS07425 | -
GDP-L-galactose phosphorylase | phosphate + GDP-L-galactose <-> D-galactopyranose 1-phosphate + GDP + H+ | cytoplasm | - | WP_020807010.1 | -
D-Galactono-1,4-lactone hydroxyacylhydrolase | gamma-D-Galactonolactone + H2O <-> D-Galactonate + H+ | cytoplasm | - | WP_020807229.1 | -
ATP:D-galacturonate 1-phosphotransferase | ATP + D-Galacturonate <-> ADP + D-Galacturonate 1-phosphate | cytoplasm | - | WP_035425644.1 | -
L-ribulose-5-phosphate 3-epimerase | L-Ribulose 5-phosphate <-> L-Xylulose 5-phosphate | cytoplasm | - | 1334627.3.578_38.peg | -
Rhamnulose-1-phosphate aldolase (xylulose-1-phosphate) | L-Xylulose 1-phosphate -> Dihydroxyacetone phosphate + glycolaldehyde | cytoplasm | 4.1.2.19 | LK7_RS03440 | -
UDP galactose:undecaprenyl-phosphate galactose phosphotransferase | Undecaprenyl phosphate + UDP-D-galactose(2-) <-> alpha-D-Galactosyl-diphosphoundecaprenol + UMP | cytoplasm | - | LK7_RS07570 | -
xylose isomerase | aldehydo-D-xylose <-> D-xylulose | cytoplasm | 5.3.1.5 | WP_020807191.1 or LK7_RS08085 | -

Subsystem: Pentose and glucuronate interconversions